# 2-Oxocarboxylic acid metabolism - Mucilaginibacter daejeonensis
KEGG pathway mdj01210
Organism: Mucilaginibacter daejeonensis (Prokaryotes > Bacteria > Bacteroidota > Mucilaginibacter)
Projected from a reference pathway through KEGG orthologs, so not all of it need apply to this organism.
Class: Pathway map

Valine/isoleucine biosynthesis, pyruvate => valine / 2-oxobutanoate => isoleucine (module M00019, complete in this genome):
1) Pyruvate => (S)-2-Acetolactate. (S)-2-Acetolactate + CO2 <=> 2 Pyruvate (R00226, EC 2.2.1.6). Catalysed by acetolactate synthase I/II/III large subunit: ilvB (LLH06_05710); acetolactate synthase I/III small subunit: ilvN (LLH06_05705).
2) (S)-2-Acetolactate <=> 3-Hydroxy-3-methyl-2-oxobutanoic acid (R05071, EC 1.1.1.86). Catalysed by ketol-acid reductoisomerase: ilvC (LLH06_05695).
3) 3-Hydroxy-3-methyl-2-oxobutanoic acid => (R)-2,3-Dihydroxy-3-methylbutanoate. (R)-2,3-Dihydroxy-3-methylbutanoate + NADP+ <=> 3-Hydroxy-3-methyl-2-oxobutanoic acid + NADPH + H+ (R04440, EC 1.1.1.86). Catalysed by ketol-acid reductoisomerase: ilvC.
  Alternative to steps 2-3: (S)-2-Acetolactate => (R)-2,3-Dihydroxy-3-methylbutanoate. (R)-2,3-Dihydroxy-3-methylbutanoate + NADP+ <=> (S)-2-Acetolactate + NADPH + H+ (R04439, EC 1.1.1.86). Catalysed by ketol-acid reductoisomerase: ilvC.
4) (R)-2,3-Dihydroxy-3-methylbutanoate => 3-Methyl-2-oxobutanoic acid. (R)-2,3-Dihydroxy-3-methylbutanoate <=> 3-Methyl-2-oxobutanoic acid + H2O (R04441, EC 4.2.1.9). Catalysed by dihydroxy-acid dehydratase: ilvD (LLH06_05715).
5) 3-Methyl-2-oxobutanoic acid <=> L-Valine. L-Valine + 2-Oxoglutarate <=> 3-Methyl-2-oxobutanoic acid + L-Glutamate (R01214, EC 2.6.1.42). Catalysed by branched-chain amino acid aminotransferase: LLH06_12355, LLH06_17865.
6) New starting compound: 2-Oxobutanoate => (S)-2-Aceto-2-hydroxybutanoate. Pyruvate + 2-Oxobutanoate <=> (S)-2-Aceto-2-hydroxybutanoate + CO2 (R08648, EC 2.2.1.6). Catalysed by acetolactate synthase I/II/III large subunit: ilvB; acetolactate synthase I/III small subunit: ilvN.
7) (S)-2-Aceto-2-hydroxybutanoate <=> (R)-3-Hydroxy-3-methyl-2-oxopentanoate (R05069, EC 1.1.1.86). Catalysed by ketol-acid reductoisomerase: ilvC.
8) (R)-3-Hydroxy-3-methyl-2-oxopentanoate => (R)-2,3-Dihydroxy-3-methylpentanoate. (R)-2,3-Dihydroxy-3-methylpentanoate + NADP+ <=> (R)-3-Hydroxy-3-methyl-2-oxopentanoate + NADPH + H+ (R05068, EC 1.1.1.86). Catalysed by ketol-acid reductoisomerase: ilvC.
9) (R)-2,3-Dihydroxy-3-methylpentanoate => (S)-3-Methyl-2-oxopentanoic acid. (R)-2,3-Dihydroxy-3-methylpentanoate <=> (S)-3-Methyl-2-oxopentanoic acid + H2O (R05070, EC 4.2.1.9). Catalysed by dihydroxy-acid dehydratase: ilvD.
10) (S)-3-Methyl-2-oxopentanoic acid <=> L-Isoleucine. L-Isoleucine + 2-Oxoglutarate <=> (S)-3-Methyl-2-oxopentanoic acid + L-Glutamate (R02199, EC 2.6.1.42). Catalysed by branched-chain amino acid aminotransferase: LLH06_12355, LLH06_17865.

Citrate cycle, first carbon oxidation, oxaloacetate => 2-oxoglutarate (module M00010, complete in this genome):
1) Oxaloacetate + Acetyl-CoA => Citrate. Citrate + CoA <=> Acetyl-CoA + H2O + Oxaloacetate (R00351, EC 2.3.3.1). Catalysed by citrate synthase: LLH06_06245.
2) Citrate => Isocitrate. Citrate <=> cis-Aconitate + H2O (R01325, EC 4.2.1.3). Catalysed by aconitate hydratase: LLH06_19055. Then: Isocitrate <=> cis-Aconitate + H2O (R01900, EC 4.2.1.3). Catalysed by aconitate hydratase: LLH06_19055. Alternatively: Citrate <=> Isocitrate (R01324, EC 4.2.1.3). Catalysed by aconitate hydratase: LLH06_19055.
3) Isocitrate => 2-Oxoglutarate. Isocitrate + NADP+ <=> Oxalosuccinate + NADPH + H+ (R01899, EC 1.1.1.42). Catalysed by isocitrate dehydrogenase: LLH06_16805. Then: Oxalosuccinate <=> 2-Oxoglutarate + CO2 (R00268, EC 1.1.1.42). Catalysed by isocitrate dehydrogenase: LLH06_16805. Alternatively: Isocitrate + NADP+ <=> 2-Oxoglutarate + CO2 + NADPH + H+ (R00267, EC 1.1.1.42). Catalysed by isocitrate dehydrogenase: LLH06_16805.

Leucine biosynthesis, 2-oxoisovalerate => 2-oxoisocaproate (module M00432, complete in this genome):
1) 3-Methyl-2-oxobutanoic acid + Acetyl-CoA => alpha-Isopropylmalate. alpha-Isopropylmalate + CoA <=> Acetyl-CoA + 3-Methyl-2-oxobutanoic acid + H2O (R01213, EC 2.3.3.13). Catalysed by 2-isopropylmalate synthase: LLH06_05665.
2) alpha-Isopropylmalate => (2R,3S)-3-Isopropylmalate. alpha-Isopropylmalate <=> 2-Isopropylmaleate + H2O (R03968, EC 4.2.1.33). Catalysed by 3-isopropylmalate/(R)-2-methylmalate dehydratase large subunit: leuC (LLH06_05690); 3-isopropylmalate/(R)-2-methylmalate dehydratase small subunit: leuD (LLH06_05680). Then: (2R,3S)-3-Isopropylmalate <=> 2-Isopropylmaleate + H2O (R04001, EC 4.2.1.33). Catalysed by 3-isopropylmalate/(R)-2-methylmalate dehydratase large subunit: leuC; 3-isopropylmalate/(R)-2-methylmalate dehydratase small subunit: leuD.
3) (2R,3S)-3-Isopropylmalate => 4-Methyl-2-oxopentanoate. (2R,3S)-3-Isopropylmalate + NAD+ <=> (2S)-2-Isopropyl-3-oxosuccinate + NADH + H+ (R04426, EC 1.1.1.85). Catalysed by 3-isopropylmalate dehydrogenase: leuB (LLH06_05675). Then: 4-Methyl-2-oxopentanoate + CO2 <=> (2S)-2-Isopropyl-3-oxosuccinate (R01652). Non-enzymatic.

Ornithine biosynthesis, glutamate => ornithine (module M00028, partly present):
1) L-Glutamate => N-Acetyl-L-glutamate. Reaction R00259. No gene is listed for this step.
2) N-Acetyl-L-glutamate => N-Acetyl-L-glutamate 5-phosphate. ATP + N-Acetyl-L-glutamate <=> ADP + N-Acetyl-L-glutamate 5-phosphate (R02649, EC 2.7.2.8). Catalysed by acetylglutamate kinase: argB (LLH06_11255).
3) N-Acetyl-L-glutamate 5-phosphate => N-Acetyl-L-glutamate 5-semialdehyde. N-Acetyl-L-glutamate 5-semialdehyde + Orthophosphate + NADP+ <=> N-Acetyl-L-glutamate 5-phosphate + NADPH + H+ (R03443, EC 1.2.1.38). Catalysed by N-acetyl-gamma-glutamyl-phosphate reductase: argC (LLH06_11230).
4) N-Acetyl-L-glutamate 5-semialdehyde => N-Acetylornithine. N-Acetylornithine + 2-Oxoglutarate <=> N-Acetyl-L-glutamate 5-semialdehyde + L-Glutamate (R02283, EC 2.6.1.11). Catalysed by acetylornithine/N-succinyldiaminopimelate aminotransferase: LLH06_11235.
5) N-Acetylornithine => L-Ornithine. N-Acetylornithine + H2O <=> Acetate + L-Ornithine (R00669, EC 3.5.1.16). Catalysed by acetylornithine deacetylase: LLH06_14840.

Isoleucine biosynthesis, pyruvate => 2-oxobutanoate (module M00535, partly present):
1) Pyruvate => (R)-2-Methylmalate. Reaction R07399. No gene is listed for this step.
2) (R)-2-Methylmalate => 2-Methylmaleate. (R)-2-Methylmalate <=> 2-Methylmaleate + H2O (R03896, EC 4.2.1.35). Catalysed by 3-isopropylmalate/(R)-2-methylmalate dehydratase large subunit: leuC; 3-isopropylmalate/(R)-2-methylmalate dehydratase small subunit: leuD.
3) 2-Methylmaleate => D-erythro-3-Methylmalate. 2-Methylmaleate + H2O <=> D-erythro-3-Methylmalate (R03898, EC 4.2.1.35). Catalysed by 3-isopropylmalate/(R)-2-methylmalate dehydratase large subunit: leuC; 3-isopropylmalate/(R)-2-methylmalate dehydratase small subunit: leuD.
4) D-erythro-3-Methylmalate => 2-Oxobutanoate. 2-Oxobutanoate + CO2 + NADH + H+ <=> D-erythro-3-Methylmalate + NAD+ (R00994, EC 1.1.1.85). Catalysed by 3-isopropylmalate dehydrogenase: leuB.

Further reactions:
  L-Aspartate => 4-Phospho-L-aspartate. ATP + L-Aspartate <=> ADP + 4-Phospho-L-aspartate (R00480, EC 2.7.2.4). Catalysed by aspartate kinase: LLH06_07290, LLH06_08120, LLH06_11265.
  4-Phospho-L-aspartate => L-Aspartate 4-semialdehyde. L-Aspartate 4-semialdehyde + Orthophosphate + NADP+ <=> 4-Phospho-L-aspartate + NADPH + H+ (R02291, EC 1.2.1.11). Catalysed by aspartate-semialdehyde dehydrogenase: LLH06_19945.
  Links 2-Oxoglutarate + L-Phenylalanine and L-Glutamate + Phenylpyruvate. L-Phenylalanine + 2-Oxoglutarate <=> Phenylpyruvate + L-Glutamate (R00694, EC 2.6.1.1). Catalysed by aspartate aminotransferase: LLH06_01755, LLH06_06905, LLH06_13985.
  Links 2-Oxoglutarate + L-Tyrosine and L-Glutamate + 3-(4-Hydroxyphenyl)pyruvate. L-Tyrosine + 2-Oxoglutarate <=> 3-(4-Hydroxyphenyl)pyruvate + L-Glutamate (R00734, EC 2.6.1.1). Catalysed by aspartate aminotransferase: LLH06_01755, LLH06_06905, LLH06_13985.
  2-Oxoglutarate => Succinyl-CoA. 2-Oxoglutarate + CoA + NAD+ <=> Succinyl-CoA + CO2 + NADH + H+ (R08549, EC 1.2.1.105). Catalysed by 2-oxoglutarate dehydrogenase E1 component: LLH06_05250; dihydrolipoyl dehydrogenase: lpdA (LLH06_02600), lpdA (LLH06_06780); 2-oxoglutarate dehydrogenase E2 component (dihydrolipoamide succinyltransferase): odhB (LLH06_05255), LLH06_13555.
  2-Oxoadipate => Glutaryl-CoA. 2-Oxoadipate + CoA + NAD+ <=> Glutaryl-CoA + CO2 + NADH + H+ (R01933, EC 1.2.1.-). Catalysed by dihydrolipoyl dehydrogenase: lpdA; 2-oxoglutarate dehydrogenase E2 component (dihydrolipoamide succinyltransferase): odhB, LLH06_13555.
  Pyruvate => Acetyl-CoA. Pyruvate + CoA + NAD+ <=> Acetyl-CoA + CO2 + NADH + H+ (R00209, EC 1.2.1.104). Catalysed by pyruvate dehydrogenase E1 component subunit alpha: pdhA (LLH06_19860); pyruvate dehydrogenase E1 component subunit beta: LLH06_02005; dihydrolipoyl dehydrogenase: lpdA; pyruvate dehydrogenase E2 component (dihydrolipoyllysine-residue acetyltransferase): LLH06_19855.
  3-Methyl-2-oxobutanoic acid => 2-Methylpropanoyl-CoA. 3-Methyl-2-oxobutanoic acid + CoA + NAD+ <=> 2-Methylpropanoyl-CoA + CO2 + NADH + H+ (R01210, EC 1.2.1.25). Catalysed by dihydrolipoyl dehydrogenase: lpdA.
  2-Oxobutanoate <=> (S)-2-Aminobutanoate. (S)-2-Aminobutanoate + 2-Oxoglutarate <=> 2-Oxobutanoate + L-Glutamate (R10991, EC 2.6.1.42). Catalysed by branched-chain amino acid aminotransferase: LLH06_12355, LLH06_17865.
  (S)-3-Methyl-2-oxopentanoic acid => (S)-2-Methylbutanoyl-CoA. (S)-3-Methyl-2-oxopentanoic acid + CoA + NAD+ <=> (S)-2-Methylbutanoyl-CoA + CO2 + NADH + H+ (R03171, EC 1.2.1.25). Catalysed by dihydrolipoyl dehydrogenase: lpdA.
  Oxaloacetate <=> L-Aspartate. L-Aspartate + 2-Oxoglutarate <=> Oxaloacetate + L-Glutamate (R00355, EC 2.6.1.1). Catalysed by aspartate aminotransferase: LLH06_01755, LLH06_06905, LLH06_13985.
  alpha-Isopropylmalate => (2R,3S)-3-Isopropylmalate. (2R,3S)-3-Isopropylmalate <=> alpha-Isopropylmalate (R10170, EC 4.2.1.33). Catalysed by 3-isopropylmalate/(R)-2-methylmalate dehydratase large subunit: leuC; 3-isopropylmalate/(R)-2-methylmalate dehydratase small subunit: leuD.
  (2R,3S)-3-Isopropylmalate => 4-Methyl-2-oxopentanoate. (2R,3S)-3-Isopropylmalate + NAD+ <=> 4-Methyl-2-oxopentanoate + CO2 + NADH + H+ (R10052, EC 1.1.1.85). Catalysed by 3-isopropylmalate dehydrogenase: leuB.
  4-Methyl-2-oxopentanoate <=> L-Leucine. L-Leucine + 2-Oxoglutarate <=> 4-Methyl-2-oxopentanoate + L-Glutamate (R01090, EC 2.6.1.42). Catalysed by branched-chain amino acid aminotransferase: LLH06_12355, LLH06_17865.
  4-Methyl-2-oxopentanoate => 3-Methylbutanoyl-CoA. 4-Methyl-2-oxopentanoate + CoA + NAD+ <=> 3-Methylbutanoyl-CoA + CO2 + NADH + H+ (R01651, EC 1.2.1.25). Catalysed by dihydrolipoyl dehydrogenase: lpdA.
  2-(2'-Methylthio)ethylmalic acid <=> 3-(2'-Methylthio)ethylmalic acid (R08620, EC 4.2.1.170). Catalysed by 3-isopropylmalate/(R)-2-methylmalate dehydratase large subunit: leuC.
  Links 2-Oxo-5-methylthiopentanoic acid and Homomethionine. 2-Oxo-5-methylthiopentanoic acid + L-Amino acid <=> Homomethionine + 2-Oxo acid (R08622, EC 2.6.1.-). Catalysed by branched-chain amino acid aminotransferase: LLH06_12355, LLH06_17865.
  2-(3'-Methylthio)propylmalic acid <=> 3-(3'-Methylthio)propylmalic acid (R08624, EC 4.2.1.170). Catalysed by 3-isopropylmalate/(R)-2-methylmalate dehydratase large subunit: leuC.
  Links 2-Oxo-6-methylthiohexanoic acid and Dihomomethionine. 2-Oxo-6-methylthiohexanoic acid + L-Amino acid <=> Dihomomethionine + 2-Oxo acid (R08626, EC 2.6.1.-). Catalysed by branched-chain amino acid aminotransferase: LLH06_12355, LLH06_17865.
  2-(4'-Methylthio)butylmalic acid <=> 3-(4'-Methylthio)butylmalic acid (R08628, EC 4.2.1.170). Catalysed by 3-isopropylmalate/(R)-2-methylmalate dehydratase large subunit: leuC.
  2-(5'-Methylthio)pentylmalic acid <=> 3-(5'-Methylthio)pentylmalic acid (R08634, EC 4.2.1.170). Catalysed by 3-isopropylmalate/(R)-2-methylmalate dehydratase large subunit: leuC.
  2-(6'-Methylthio)hexylmalic acid <=> 3-(6'-Methylthio)hexylmalic acid (R08641, EC 4.2.1.170). Catalysed by 3-isopropylmalate/(R)-2-methylmalate dehydratase large subunit: leuC.
  2-(7'-Methylthio)heptylmalic acid <=> 3-(7'-Methylthio)heptylmalic acid (R08645, EC 4.2.1.170). Catalysed by 3-isopropylmalate/(R)-2-methylmalate dehydratase large subunit: leuC.

Modules complete in this genome:
  Valine/isoleucine biosynthesis, pyruvate => valine / 2-oxobutanoate => isoleucine (M00019)
  Citrate cycle, first carbon oxidation, oxaloacetate => 2-oxoglutarate (M00010)
  Citrate cycle, second carbon oxidation, 2-oxoglutarate => oxaloacetate (M00011)
  Leucine biosynthesis, 2-oxoisovalerate => 2-oxoisocaproate (M00432)
  Pyruvate oxidation, pyruvate => acetyl-CoA (M00307)
